Pathway: Metabolic pathways - Pseudomonas fluorescens A506 (part 5 of 9)
KEGG pathway pfc01100
Organism: Pseudomonas fluorescens A506 (Prokaryotes > Bacteria > other Gammaproteobacteria > Pseudomonas)
Genes are placed on KEGG's reference pathway by orthology. The organism may not use every step.

Reductive citrate cycle (Arnon-Buchanan cycle) (module M00173, partly present)
4. Oxaloacetate <=> (S)-Malate. Reaction R00342. No gene is listed for this step.
5. (S)-Malate <=> Fumarate. Reaction R01082 (PflA506_4261, fumC_2, fumC_1), as in step 9 of module M00009.
6. Fumarate <=> Succinate. Reaction R02164 (sdhA, sdhB, sdhC, sdhD), as in step 8 of module M00009.
7. Succinate <=> Succinyl-CoA. Reaction R00405 (sucD, sucC), as in step 7 of module M00009.
8. Succinyl-CoA <=> 2-Oxoglutarate. Reaction R01197. No gene is listed for this step.
9. 2-Oxoglutarate <=> Isocitrate. Reaction R00267 (icd_1, icd_2), as in step 3 of module M00009.
10. Isocitrate <=> cis-Aconitate. Reaction R01900 (acnB, acnA), as in step 2 of module M00009.
11. cis-Aconitate <=> Citrate. Reaction R01325 (acnB, acnA), as in step 2 of module M00009.
12. Citrate <=> (3S)-Citryl-CoA. Reaction R01322. No gene is listed for this step.
13. (3S)-Citryl-CoA <=> Oxaloacetate + Acetyl-CoA. Reaction R00354. No gene is listed for this step.

KDO2-lipid A biosynthesis, Raetz pathway, LpxL-LpxM type (module M00060, partly present)
1. UDP-N-acetyl-alpha-D-glucosamine <=> UDP-3-O-(3-hydroxytetradecanoyl)-N-acetylglucosamine. (3R)-3-Hydroxytetradecanoyl-[acyl-carrier protein] + UDP-N-acetyl-alpha-D-glucosamine <=> Acyl-carrier protein + UDP-3-O-(3-hydroxytetradecanoyl)-N-acetylglucosamine (R04567, EC 2.3.1.129). Catalysed by UDP-N-acetylglucosamine acyltransferase: lpxA (PflA506_1244).
2. UDP-3-O-(3-hydroxytetradecanoyl)-N-acetylglucosamine <=> UDP-3-O-(3-hydroxytetradecanoyl)-D-glucosamine. UDP-3-O-(3-hydroxytetradecanoyl)-N-acetylglucosamine + H2O <=> UDP-3-O-(3-hydroxytetradecanoyl)-D-glucosamine + Acetate (R04587, EC 3.5.1.108). Catalysed by UDP-3-O-[3-hydroxymyristoyl] N-acetylglucosamine deacetylase: lpxC (PflA506_0936).
3. UDP-3-O-(3-hydroxytetradecanoyl)-D-glucosamine <=> UDP-2,3-bis(3-hydroxytetradecanoyl)glucosamine. UDP-3-O-(3-hydroxytetradecanoyl)-D-glucosamine + (3R)-3-Hydroxytetradecanoyl-[acyl-carrier protein] <=> UDP-2,3-bis(3-hydroxytetradecanoyl)glucosamine + Acyl-carrier protein (R04550, EC 2.3.1.191). Catalysed by UDP-3-O-[3-hydroxymyristoyl] glucosamine N-acyltransferase: lpxD (PflA506_1242).
4. UDP-2,3-bis(3-hydroxytetradecanoyl)glucosamine <=> Lipid X. UDP-2,3-bis(3-hydroxytetradecanoyl)glucosamine + H2O <=> UMP + Lipid X (R04549, EC 3.6.1.54). Catalysed by UDP-2,3-diacylglucosamine hydrolase: lpxH (PflA506_3245).
5. UDP-2,3-bis(3-hydroxytetradecanoyl)glucosamine + Lipid X <=> Lipid A disaccharide. UDP-2,3-bis(3-hydroxytetradecanoyl)glucosamine + Lipid X <=> UDP + Lipid A disaccharide (R04606, EC 2.4.1.182). Catalysed by lipid-A-disaccharide synthase: lpxB (PflA506_1245).
6. Lipid A disaccharide <=> 2,3,2'3'-Tetrakis(3-hydroxytetradecanoyl)-D-glucosaminyl-1,6-beta-D-glucosamine 1,4'-bisphosphate. ATP + Lipid A disaccharide <=> ADP + 2,3,2'3'-Tetrakis(3-hydroxytetradecanoyl)-D-glucosaminyl-1,6-beta-D-glucosamine 1,4'-bisphosphate (R04657, EC 2.7.1.130). Catalysed by tetraacyldisaccharide 4'-kinase: lpxK (PflA506_3152).
7. 2,3,2'3'-Tetrakis(3-hydroxytetradecanoyl)-D-glucosaminyl-1,6-beta-D-glucosamine 1,4'-bisphosphate <=> 3-Deoxy-D-manno-octulosonyl-lipid IV(A). 2,3,2'3'-Tetrakis(3-hydroxytetradecanoyl)-D-glucosaminyl-1,6-beta-D-glucosamine 1,4'-bisphosphate + CMP-3-deoxy-D-manno-octulosonate <=> 3-Deoxy-D-manno-octulosonyl-lipid IV(A) + CMP (R04658, EC 2.4.99.12). Catalysed by 3-deoxy-D-manno-octulosonic-acid transferase: waaA (PflA506_0476).
8. 3-Deoxy-D-manno-octulosonyl-lipid IV(A) <=> KDO2-lipid IVA. 3-Deoxy-D-manno-octulosonyl-lipid IV(A) + CMP-3-deoxy-D-manno-octulosonate <=> KDO2-lipid IVA + CMP (R05074, EC 2.4.99.13). Catalysed by 3-deoxy-D-manno-octulosonic-acid transferase: waaA.
9. KDO2-lipid IVA <=> Lauroyl-KDO2-lipid IV(A). Reaction R05146. No gene is listed for this step.
10. Lauroyl-KDO2-lipid IV(A) <=> KDO2-lipid A. Reaction R05075. No gene is listed for this step.

C5 isoprenoid biosynthesis, non-mevalonate pathway (module M00096, partly present)
1. D-Glyceraldehyde 3-phosphate + Pyruvate <=> 1-Deoxy-D-xylulose 5-phosphate. Pyruvate + D-Glyceraldehyde 3-phosphate <=> 1-Deoxy-D-xylulose 5-phosphate + CO2 (R05636, EC 2.2.1.7). Catalysed by 1-deoxy-D-xylulose-5-phosphate synthase: dxs (PflA506_4758).
2. 1-Deoxy-D-xylulose 5-phosphate <=> 2-C-Methyl-D-erythritol 4-phosphate. 2-C-Methyl-D-erythritol 4-phosphate + NADP+ <=> 1-Deoxy-D-xylulose 5-phosphate + NADPH + H+ (R05688, EC 1.1.1.267). Catalysed by 1-deoxy-D-xylulose-5-phosphate reductoisomerase: dxr (PflA506_1238).
3. 2-C-Methyl-D-erythritol 4-phosphate <=> 4-(Cytidine 5'-diphospho)-2-C-methyl-D-erythritol. 2-C-Methyl-D-erythritol 4-phosphate + CTP <=> 4-(Cytidine 5'-diphospho)-2-C-methyl-D-erythritol + Diphosphate (R05633, EC 2.7.7.60). Catalysed by 2-C-methyl-D-erythritol 4-phosphate cytidylyltransferase: ispD (PflA506_1255).
4. 4-(Cytidine 5'-diphospho)-2-C-methyl-D-erythritol <=> 2-Phospho-4-(cytidine 5'-diphospho)-2-C-methyl-D-erythritol. 4-(Cytidine 5'-diphospho)-2-C-methyl-D-erythritol + ATP <=> 2-Phospho-4-(cytidine 5'-diphospho)-2-C-methyl-D-erythritol + ADP (R05634, EC 2.7.1.148). Catalysed by 4-diphosphocytidyl-2-C-methyl-D-erythritol kinase: ispE (PflA506_0722).
5. 2-Phospho-4-(cytidine 5'-diphospho)-2-C-methyl-D-erythritol <=> 2-C-Methyl-D-erythritol 2,4-cyclodiphosphate. 2-Phospho-4-(cytidine 5'-diphospho)-2-C-methyl-D-erythritol <=> 2-C-Methyl-D-erythritol 2,4-cyclodiphosphate + CMP (R05637, EC 4.6.1.12). Catalysed by 2-C-methyl-D-erythritol 2,4-cyclodiphosphate synthase: ispF (PflA506_1259).
6. 2-C-Methyl-D-erythritol 2,4-cyclodiphosphate <=> 1-Hydroxy-2-methyl-2-butenyl 4-diphosphate. 2-C-Methyl-D-erythritol 2,4-cyclodiphosphate + 2 Reduced ferredoxin <=> 1-Hydroxy-2-methyl-2-butenyl 4-diphosphate + H2O + 2 Oxidized ferredoxin (R08689, EC 1.17.7.1). Catalysed by (E)-4-hydroxy-3-methylbut-2-enyl-diphosphate synthase: ispG (PflA506_4364). Alternatively: 1-Hydroxy-2-methyl-2-butenyl 4-diphosphate + H2O + Oxidized flavodoxin <=> 2-C-Methyl-D-erythritol 2,4-cyclodiphosphate + Reduced flavodoxin (R10859, EC 1.17.7.3). Catalysed by (E)-4-hydroxy-3-methylbut-2-enyl-diphosphate synthase: ispG.
7. 1-Hydroxy-2-methyl-2-butenyl 4-diphosphate <=> Isopentenyl diphosphate. 1-Hydroxy-2-methyl-2-butenyl 4-diphosphate + 2 Reduced ferredoxin + 2 H+ <=> Isopentenyl diphosphate + 2 Oxidized ferredoxin + H2O (R05884, EC 1.17.7.4). Catalysed by 4-hydroxy-3-methylbut-2-en-1-yl diphosphate reductase: ispH (PflA506_0760).
8. Isopentenyl diphosphate <=> Dimethylallyl diphosphate. Reaction R01123. No gene is listed for this step.

Pimeloyl-ACP biosynthesis, BioC-BioH pathway, malonyl-ACP => pimeloyl-ACP (module M00572, partly present)
1. Malonyl-[acyl-carrier protein] <=> Malonyl-[acp] methyl ester. S-Adenosyl-L-methionine + Malonyl-[acyl-carrier protein] <=> S-Adenosyl-L-homocysteine + Malonyl-[acp] methyl ester (R09543, EC 2.1.1.197). Catalysed by malonyl-CoA O-methyltransferase: bioC (PflA506_4916).
2. Malonyl-[acp] methyl ester <=> 3-Ketoglutaryl-[acp] methyl ester. Malonyl-[acp] methyl ester + Malonyl-[acyl-carrier protein] <=> 3-Ketoglutaryl-[acp] methyl ester + CO2 + Acyl-carrier protein (R10115, EC 2.3.1.179, 2.3.1.41). Catalysed by 3-oxoacyl-[acyl-carrier-protein] synthase I: PflA506_0415, fabB; 3-oxoacyl-[acyl-carrier-protein] synthase II: PflA506_0412, fabF_1, fabF_2.
3. 3-Ketoglutaryl-[acp] methyl ester <=> 3-Hydroxyglutaryl-[acp] methyl ester. 3-Ketoglutaryl-[acp] methyl ester + NADPH + H+ <=> 3-Hydroxyglutaryl-[acp] methyl ester + NADP+ (R10116, EC 1.1.1.100). Catalysed by 3-oxoacyl-[acyl-carrier protein] reductase: PflA506_0413, PflA506_0632, PflA506_2501, PflA506_3407, PflA506_3948, fabG_1.
4. 3-Hydroxyglutaryl-[acp] methyl ester <=> Enoylglutaryl-[acp] methyl ester. 3-Hydroxyglutaryl-[acp] methyl ester <=> Enoylglutaryl-[acp] methyl ester + H2O (R10117, EC 4.2.1.59). Catalysed by 3-hydroxyacyl-[acyl-carrier-protein] dehydratase: fabZ.
5. Enoylglutaryl-[acp] methyl ester <=> Glutaryl-[acp] methyl ester. Reaction R10118. No gene is listed for this step.
6. Glutaryl-[acp] methyl ester <=> 3-Ketopimeloyl-[acp] methyl ester. Glutaryl-[acp] methyl ester + Malonyl-[acyl-carrier protein] <=> 3-Ketopimeloyl-[acp] methyl ester + CO2 + Acyl-carrier protein (R10119, EC 2.3.1.179, 2.3.1.41). Catalysed by 3-oxoacyl-[acyl-carrier-protein] synthase I: PflA506_0415, fabB; 3-oxoacyl-[acyl-carrier-protein] synthase II: PflA506_0412, fabF_1, fabF_2.
7. 3-Ketopimeloyl-[acp] methyl ester <=> 3-Hydroxypimeloyl-[acp] methyl ester. 3-Ketopimeloyl-[acp] methyl ester + NADPH + H+ <=> 3-Hydroxypimeloyl-[acp] methyl ester + NADP+ (R10120, EC 1.1.1.100). Catalysed by 3-oxoacyl-[acyl-carrier protein] reductase: PflA506_0413, PflA506_0632, PflA506_2501, PflA506_3407, PflA506_3948, fabG_1.
8. 3-Hydroxypimeloyl-[acp] methyl ester <=> Enoylpimeloyl-[acp] methyl ester. 3-Hydroxypimeloyl-[acp] methyl ester <=> Enoylpimeloyl-[acp] methyl ester + H2O (R10121, EC 4.2.1.59). Catalysed by 3-hydroxyacyl-[acyl-carrier-protein] dehydratase: fabZ.
9. Enoylpimeloyl-[acp] methyl ester <=> Pimeloyl-[acyl-carrier protein] methyl ester. Reaction R10122. No gene is listed for this step.
10. Pimeloyl-[acyl-carrier protein] methyl ester <=> Pimeloyl-[acyl-carrier protein]. Pimeloyl-[acyl-carrier protein] methyl ester + H2O <=> Pimeloyl-[acyl-carrier protein] + Methanol (R09725, EC 3.1.1.85). Catalysed by pimeloyl-[acyl-carrier protein] methyl ester esterase: bioH (PflA506_4917).

Thiamine biosynthesis, prokaryotes, AIR (+ DXP/glycine) => TMP/TPP (module M00895, partly present)
1. Sulfur-carrier protein <=> Adenylyl-[sulfur-carrier protein]. Reaction R07459. No gene is listed for this step.
2. Adenylyl-[sulfur-carrier protein] <=> Thiocarboxy-[sulfur-carrier protein]. [Enzyme]-S-sulfanylcysteine + Adenylyl-[sulfur-carrier protein] + Reduced acceptor <=> AMP + Thiocarboxy-[sulfur-carrier protein] + [Enzyme]-cysteine + Acceptor (R07461, EC 2.8.1.4). Catalysed by tRNA uracil 4-sulfurtransferase: thiI (PflA506_0333).
3. New starting compound: Glycine <=> Iminoglycine. Glycine + Oxygen <=> Iminoglycine + Hydrogen peroxide (R07463, EC 1.4.3.19). Catalysed by glycine oxidase: thiO (PflA506_0765).
4. 1-Deoxy-D-xylulose 5-phosphate + Iminoglycine + Thiocarboxy-[sulfur-carrier protein] <=> 2-[(2R,5Z)-2-Carboxy-4-methylthiazol-5(2H)-ylidene]ethyl phosphate. 1-Deoxy-D-xylulose 5-phosphate + Iminoglycine + Thiocarboxy-[sulfur-carrier protein] <=> 2-[(2R,5Z)-2-Carboxy-4-methylthiazol-5(2H)-ylidene]ethyl phosphate + Sulfur-carrier protein + 2 H2O (R10247, EC 2.8.1.10). Catalysed by thiazole synthase: thiG (PflA506_5071).
5. 2-[(2R,5Z)-2-Carboxy-4-methylthiazol-5(2H)-ylidene]ethyl phosphate <=> 2-(2-Carboxy-4-methylthiazol-5-yl)ethyl phosphate. Reaction R09977. No gene is listed for this step.
6. New starting compound: Aminoimidazole ribotide <=> 4-Amino-2-methyl-5-(phosphooxymethyl)pyrimidine. Aminoimidazole ribotide + S-Adenosyl-L-methionine <=> 4-Amino-2-methyl-5-(phosphooxymethyl)pyrimidine + 5'-Deoxyadenosine + L-Methionine + Formate + CO (R03472, EC 4.1.99.17). Catalysed by phosphomethylpyrimidine synthase: thiC (PflA506_0479).
7. 4-Amino-2-methyl-5-(phosphooxymethyl)pyrimidine <=> 4-Amino-5-hydroxymethyl-2-methylpyrimidine diphosphate. ATP + 4-Amino-2-methyl-5-(phosphooxymethyl)pyrimidine <=> ADP + 4-Amino-5-hydroxymethyl-2-methylpyrimidine diphosphate (R04509, EC 2.7.4.7). Catalysed by hydroxymethylpyrimidine/phosphomethylpyrimidine kinase: thiD (PflA506_4685).
8. 4-Amino-5-hydroxymethyl-2-methylpyrimidine diphosphate + 2-(2-Carboxy-4-methylthiazol-5-yl)ethyl phosphate <=> Thiamin monophosphate. 4-Amino-5-hydroxymethyl-2-methylpyrimidine diphosphate + 2-(2-Carboxy-4-methylthiazol-5-yl)ethyl phosphate <=> Thiamin monophosphate + Diphosphate + CO2 (R10712, EC 2.5.1.3). Catalysed by thiamine-phosphate pyrophosphorylase: thiE (PflA506_4686).
9. Thiamin monophosphate <=> Thiamin diphosphate. ATP + Thiamin monophosphate <=> ADP + Thiamin diphosphate (R00617, EC 2.7.4.16). Catalysed by thiamine-monophosphate kinase: thiL (PflA506_4764).

De novo pyrimidine biosynthesis, glutamine (+ PRPP) => UMP (module M00051, partly present)
1. L-Glutamine <=> Carbamoyl phosphate. 2 ATP + L-Glutamine + HCO3- + H2O <=> 2 ADP + Orthophosphate + L-Glutamate + Carbamoyl phosphate (R00575, EC 6.3.5.5). Catalysed by carbamoyl-phosphate synthase large subunit: carB (PflA506_4560); carbamoyl-phosphate synthase small subunit: carA (PflA506_4561).
2. Carbamoyl phosphate <=> N-Carbamoyl-L-aspartate. Carbamoyl phosphate + L-Aspartate <=> Orthophosphate + N-Carbamoyl-L-aspartate (R01397, EC 2.1.3.2). Catalysed by aspartate carbamoyltransferase catalytic subunit: pyrB (PflA506_5056).
3. N-Carbamoyl-L-aspartate <=> (S)-Dihydroorotate. (S)-Dihydroorotate + H2O <=> N-Carbamoyl-L-aspartate (R01993, EC 3.5.2.3). Catalysed by dihydroorotase: pyrC (PflA506_1121), pyrC (PflA506_5057), PflA506_5398.
4. (S)-Dihydroorotate <=> Orotate. (S)-Dihydroorotate + Quinone <=> Orotate + Hydroquinone (R01868, EC 1.3.5.2). Catalysed by dihydroorotate dehydrogenase: pyrD (PflA506_3902).
5. Orotate + 5-Phospho-alpha-D-ribose 1-diphosphate <=> Orotidine 5'-phosphate. Orotidine 5'-phosphate + Diphosphate <=> Orotate + 5-Phospho-alpha-D-ribose 1-diphosphate (R01870, EC 2.4.2.10). Catalysed by orotate phosphoribosyltransferase: pyrE (PflA506_5270).
6. Orotidine 5'-phosphate <=> UMP. Orotidine 5'-phosphate <=> UMP + CO2 (R00965, EC 4.1.1.23). Catalysed by orotidine-5'-phosphate decarboxylase: pyrF (PflA506_1873).

Lysine degradation, bacteria, L-lysine => D-lysine => succinate (module M00960, partly present)
1. L-Lysine <=> D-Lysine (R00460, EC 5.1.1.10). Catalysed by amino-acid racemase: PflA506_2713.
2. D-Lysine <=> 6-Amino-2-oxohexanoate. Reaction R13034. No gene is listed for this step.
3. 6-Amino-2-oxohexanoate <=> Delta1-Piperideine-2-carboxylate. 6-Amino-2-oxohexanoate <=> Delta1-Piperideine-2-carboxylate + H2O (R04175). Non-enzymatic.
4. Delta1-Piperideine-2-carboxylate <=> L-Pipecolate. L-Pipecolate + NADP+ <=> Delta1-Piperideine-2-carboxylate + NADPH + H+ (R02203, EC 1.5.1.21). Catalysed by delta1-piperideine-2-carboxylate reductase: PflA506_2990.
5. L-Pipecolate <=> (S)-2,3,4,5-Tetrahydropyridine-2-carboxylate. (S)-2,3,4,5-Tetrahydropyridine-2-carboxylate <=> L-Pipecolate (R08414). Catalysed by L-pipecolate oxidase: PflA506_0538.
6. (S)-2,3,4,5-Tetrahydropyridine-2-carboxylate <=> L-2-Aminoadipate 6-semialdehyde. Reaction R02317. No gene is listed for this step.
7. L-2-Aminoadipate 6-semialdehyde <=> L-2-Aminoadipate (R13037). Catalysed by L-aminoadipate-semialdehyde dehydrogenase: pcd (PflA506_0537).
8. L-2-Aminoadipate <=> 2-Oxoadipate. L-2-Aminoadipate + 2-Oxoglutarate <=> 2-Oxoadipate + L-Glutamate (R01939, EC 2.6.1.39). Catalysed by 2-aminoadipate transaminase: PflA506_4414.
9. 2-Oxoadipate <=> (R)-2-Hydroxyglutarate. 2-Oxoadipate + Oxygen <=> (R)-2-Hydroxyglutarate + CO2 (R13011, EC 1.13.11.93). Catalysed by 2-oxoadipate dioxygenase/decarboxylase: PflA506_2371.
10. (R)-2-Hydroxyglutarate <=> 2-Oxoglutarate. Reaction R13036. No gene is listed for this step.
11. 2-Oxoglutarate <=> Succinate. Reaction R12216. No gene is listed for this step.

NAD biosynthesis, tryptophan => quinolinate => NAD (module M00912, partly present)
1. L-Tryptophan <=> L-Formylkynurenine. L-Tryptophan + Oxygen <=> L-Formylkynurenine (R00678, EC 1.13.11.11). Catalysed by tryptophan 2,3-dioxygenase: kynA (PflA506_4491).
2. L-Formylkynurenine <=> L-Kynurenine. L-Formylkynurenine + H2O <=> Formate + L-Kynurenine (R01959, EC 3.5.1.9). Catalysed by arylformamidase: kynB (PflA506_4492).
3. L-Kynurenine <=> 3-Hydroxy-L-kynurenine. Reaction R01960. No gene is listed for this step.
4. 3-Hydroxy-L-kynurenine <=> 3-Hydroxyanthranilate. 3-Hydroxy-L-kynurenine + H2O <=> 3-Hydroxyanthranilate + L-Alanine (R02668, EC 3.7.1.3). Catalysed by kynureninase: kynU (PflA506_4480).
5. 3-Hydroxyanthranilate <=> 2-Amino-3-carboxymuconate semialdehyde. Reaction R02665. No gene is listed for this step.
6. 2-Amino-3-carboxymuconate semialdehyde <=> Quinolinate. Quinolinate + H2O <=> 2-Amino-3-carboxymuconate semialdehyde (R04293). Non-enzymatic.
7. Quinolinate <=> Nicotinate D-ribonucleotide. Reaction R03348 (nadC), as in step 3 of module M00115.
8. Nicotinate D-ribonucleotide <=> Deamino-NAD+. Reaction R03005 (nadD), as in step 4 of module M00115.
9. Deamino-NAD+ <=> NAD+. Reaction R00189 (nadE), as in step 5 of module M00115.

Formaldehyde assimilation, serine pathway (module M00346, partly present)
1. Glycine <=> L-Serine. Reaction R00945 (glyA_1, glyA_2), as in step 4 of module M00975.
2. L-Serine <=> Hydroxypyruvate. Reaction R00588. No gene is listed for this step.
3. Hydroxypyruvate <=> D-Glycerate. D-Glycerate + NAD+ <=> Hydroxypyruvate + NADH + H+ (R01388, EC 1.1.1.29, 1.1.1.81). Catalysed by glycerate dehydrogenase: hprA (PflA506_0903); glyoxylate/hydroxypyruvate/2-ketogluconate reductase: ghrB2 (PflA506_0948).
4. D-Glycerate <=> 2-Phospho-D-glycerate. D-Glycerate + ATP <=> 2-Phospho-D-glycerate + ADP (R08572, EC 2.7.1.165). Catalysed by glycerate 2-kinase: glxK (PflA506_2718); glycerate 2-kinase: ttuD (PflA506_1821).
5. 2-Phospho-D-glycerate <=> Phosphoenolpyruvate. Reaction R00658 (eno), as in step 2 of module M00003.
6. Phosphoenolpyruvate <=> Oxaloacetate. Reaction R00345 (PflA506_1134, ppc), as in step 3 of module M00173.
7. Oxaloacetate <=> (S)-Malate. Reaction R00342. No gene is listed for this step.
8. (S)-Malate <=> L-Malyl-CoA. Reaction R01256. No gene is listed for this step.
9. L-Malyl-CoA <=> Glyoxylate. Reaction R00473. No gene is listed for this step.
10. Glyoxylate <=> Glycine. Reaction R00588. No gene is listed for this step.

Glyoxylate cycle (module M00012, partly present)
1. Acetyl-CoA + Oxaloacetate <=> Citrate. Reaction R00351 (gltA, prpC), as in step 1 of module M00009.
2. Citrate <=> cis-Aconitate. Reaction R01325 (acnB, acnA), as in step 2 of module M00009.
3. cis-Aconitate <=> Isocitrate. Reaction R01900 (acnB, acnA), as in step 2 of module M00009.
4. Isocitrate <=> Glyoxylate. Isocitrate <=> Succinate + Glyoxylate (R00479, EC 4.1.3.1). Catalysed by isocitrate/methylisocitrate lyase: aceA.
5. Acetyl-CoA + Glyoxylate <=> (S)-Malate. (S)-Malate + CoA <=> Acetyl-CoA + H2O + Glyoxylate (R00472, EC 2.3.3.9). Catalysed by malate synthase: glcB (PflA506_4926).
6. (S)-Malate <=> Oxaloacetate. Reaction R00342. No gene is listed for this step.

Purine degradation, xanthine => urea (module M00546, partly present)
1. Xanthine <=> Urate. Reaction R02103 (PflA506_4643, PflA506_4644, xdhA, xdhB, PflA506_4645), as in step 7 of module M00958.
2. Urate <=> 5-Hydroxyisourate. Reaction R02106 or R09514. No gene is listed for this step.
3. 5-Hydroxyisourate <=> 5-Hydroxy-2-oxo-4-ureido-2,5-dihydro-1H-imidazole-5-carboxylate. 5-Hydroxyisourate + H2O <=> 5-Hydroxy-2-oxo-4-ureido-2,5-dihydro-1H-imidazole-5-carboxylate (R06601, EC 3.5.2.17). Catalysed by 5-hydroxyisourate hydrolase: uraH_2 (PflA506_0203), uraH_1 (PflA506_3664).
4. 5-Hydroxy-2-oxo-4-ureido-2,5-dihydro-1H-imidazole-5-carboxylate <=> (S)-Allantoin. 5-Hydroxy-2-oxo-4-ureido-2,5-dihydro-1H-imidazole-5-carboxylate <=> (S)-Allantoin + CO2 (R06604, EC 4.1.1.97). Catalysed by 2-oxo-4-hydroxy-4-carboxy-5-ureidoimidazoline decarboxylase: uraD (PflA506_3666).
5. (S)-Allantoin <=> Allantoate. (S)-Allantoin + H2O <=> Allantoate (R02425, EC 3.5.2.5). Catalysed by allantoinase: PflA506_3665.
6. Allantoate <=> Urea. Allantoate + H2O <=> (S)-Ureidoglycolate + Urea (R02422, EC 3.5.3.4). Catalysed by allantoicase: alc (PflA506_3667).

Und-P-alpha-L-Ara4N biosynthesis, UDP-Glc => UDP-L-Ara4FN => Und-P-alpha-L-Ara4N (module M00761, partly present)
1. UDP-glucose <=> UDP-glucuronate. UDP-glucose + H2O + 2 NAD+ <=> UDP-glucuronate + 2 NADH + 2 H+ (R00286, EC 1.1.1.22). Catalysed by UDPglucose 6-dehydrogenase: PflA506_2689.
2. UDP-glucuronate <=> UDP-L-Ara4O. UDP-glucuronate + NAD+ <=> UDP-L-Ara4O + CO2 + NADH + H+ (R07658, EC 1.1.1.305). Catalysed by UDP-4-amino-4-deoxy-L-arabinose formyltransferase / UDP-glucuronic acid dehydrogenase (UDP-4-keto-hexauronic acid decarboxylating): arnA (PflA506_2684).
3. UDP-L-Ara4O <=> UDP-L-Ara4N. Reaction R07659. No gene is listed for this step.
4. UDP-L-Ara4N <=> UDP-L-Ara4FN. 10-Formyltetrahydrofolate + UDP-L-Ara4N <=> Tetrahydrofolate + UDP-L-Ara4FN (R07660, EC 2.1.2.13). Catalysed by UDP-4-amino-4-deoxy-L-arabinose formyltransferase / UDP-glucuronic acid dehydrogenase (UDP-4-keto-hexauronic acid decarboxylating): arnA.
5. UDP-L-Ara4FN <=> Undecaprenyl phosphate alpha-L-Ara4FN. UDP-L-Ara4FN + di-trans,poly-cis-Undecaprenyl phosphate <=> Undecaprenyl phosphate alpha-L-Ara4FN + UDP (R07661, EC 2.4.2.53). Catalysed by undecaprenyl-phosphate 4-deoxy-4-formamido-L-arabinose transferase: arnC (PflA506_2683).
6. Undecaprenyl phosphate alpha-L-Ara4FN <=> Undecaprenyl phosphate alpha-L-Ara4N. Undecaprenyl phosphate alpha-L-Ara4FN + H2O <=> Undecaprenyl phosphate alpha-L-Ara4N + Formate (R07662, EC 3.5.1.-). Catalysed by undecaprenyl phosphate-alpha-L-ara4FN deformylase: PflA506_2685.

Trehalose biosynthesis, D-glucose-1P => trehalose (module M00565, partly present)
1. D-Glucose 1-phosphate <=> ADP-glucose. Reaction R00948. No gene is listed for this step.
2. ADP-glucose <=> Amylose. ADP-glucose + Amylose <=> ADP + Amylose (R02421, EC 2.4.1.21). Catalysed by starch synthase: glgA (PflA506_2848).
3. Amylose <=> Starch (R02110, EC 2.4.1.18). Catalysed by 1,4-alpha-glucan branching enzyme: glgB (PflA506_2934).
4. Starch <=> Maltodextrin. Starch + n H2O <=> (n+1) Maltodextrin (R11261, EC 3.2.1.68). Catalysed by isoamylase: glgX (PflA506_2853).
5. Maltodextrin <=> 1-alpha-D-[(1->4)-alpha-D-Glucosyl](n-1)-alpha-D-glucopyranoside (R01824, EC 5.4.99.15). Catalysed by (1->4)-alpha-D-glucan 1-alpha-D-glucosylmutase: treY (PflA506_2851).
6. 1-alpha-D-[(1->4)-alpha-D-Glucosyl](n-1)-alpha-D-glucopyranoside <=> alpha,alpha-Trehalose. 1-alpha-D-[(1->4)-alpha-D-Glucosyl](n-1)-alpha-D-glucopyranoside + H2O <=> alpha,alpha-Trehalose + Maltodextrin (R11256, EC 3.2.1.141). Catalysed by maltooligosyltrehalose trehalohydrolase: treZ (PflA506_2849).

ADP-LDmanHep biosynthesis, sedoheptulose-7P => ADP-LDmanHep (module M00064, partly present)
1. Sedoheptulose 7-phosphate <=> D-glycero-beta-D-manno-Heptose 7-phosphate (R05645, EC 5.3.1.28). Catalysed by D-sedoheptulose 7-phosphate isomerase: gmhA (PflA506_0916).
2. D-glycero-beta-D-manno-Heptose 7-phosphate <=> D-glycero-beta-D-manno-Heptose 1,7-bisphosphate. ATP + D-glycero-beta-D-manno-Heptose 7-phosphate <=> ADP + D-glycero-beta-D-manno-Heptose 1,7-bisphosphate (R05646, EC 2.7.1.167). Catalysed by D-beta-D-heptose 7-phosphate kinase / D-beta-D-heptose 1-phosphate adenosyltransferase: hldE (PflA506_0470).
3. D-glycero-beta-D-manno-Heptose 1,7-bisphosphate <=> D-glycero-beta-D-manno-Heptose 1-phosphate. D-glycero-beta-D-manno-Heptose 1,7-bisphosphate + H2O <=> D-glycero-beta-D-manno-Heptose 1-phosphate + Orthophosphate (R05647, EC 3.1.3.82). Catalysed by D-glycero-D-manno-heptose 1,7-bisphosphate phosphatase: gmhB (PflA506_0008).
4. D-glycero-beta-D-manno-Heptose 1-phosphate <=> ADP-D-glycero-beta-D-manno-heptose. ATP + D-glycero-beta-D-manno-Heptose 1-phosphate <=> Diphosphate + ADP-D-glycero-beta-D-manno-heptose (R05644, EC 2.7.7.70). Catalysed by D-beta-D-heptose 7-phosphate kinase / D-beta-D-heptose 1-phosphate adenosyltransferase: hldE.
5. ADP-D-glycero-beta-D-manno-heptose <=> ADP-L-glycero-beta-D-manno-heptose. Reaction R05176. No gene is listed for this step.

Pantothenate biosynthesis, valine/L-aspartate => pantothenate (module M00119, partly present)
1. L-Valine <=> 3-Methyl-2-oxobutanoic acid. Reaction R01214 (ilvE), as in step 5 of module M00019.
2. 3-Methyl-2-oxobutanoic acid <=> 2-Dehydropantoate. 5,10-Methylenetetrahydrofolate + 3-Methyl-2-oxobutanoic acid + H2O <=> Tetrahydrofolate + 2-Dehydropantoate (R01226, EC 2.1.2.11). Catalysed by 3-methyl-2-oxobutanoate hydroxymethyltransferase: panB (PflA506_4534).
3. 2-Dehydropantoate <=> (R)-Pantoate. (R)-Pantoate + NADP+ <=> 2-Dehydropantoate + NADPH + H+ (R02472, EC 1.1.1.169). Catalysed by 2-dehydropantoate 2-reductase: panE_2 (PflA506_1755), panE_1 (PflA506_4236).
4. New starting compound: L-Aspartate <=> beta-Alanine. Reaction R00489. No gene is listed for this step.
5. (R)-Pantoate + beta-Alanine <=> Pantothenate. ATP + (R)-Pantoate + beta-Alanine <=> AMP + Diphosphate + Pantothenate (R02473, EC 6.3.2.1). Catalysed by pantoate--beta-alanine ligase: panC (PflA506_4535).

GABA (gamma-Aminobutyrate) shunt (module M00027, partly present)
1. L-Glutamate <=> 4-Aminobutanoate. Reaction R00261. No gene is listed for this step.
2. 4-Aminobutanoate <=> Succinate semialdehyde. 4-Aminobutanoate + 2-Oxoglutarate <=> Succinate semialdehyde + L-Glutamate (R01648, EC 2.6.1.19). Catalysed by 4-aminobutyrate aminotransferase / (S)-3-amino-2-methylpropionate transaminase / 5-aminovalerate transaminase: PflA506_1096; 5-aminovalerate/4-aminobutyrate aminotransferase: gabT.
3. Succinate semialdehyde <=> Succinate. Succinate semialdehyde + NAD+ + H2O <=> Succinate + NADH + H+ (R00713, EC 1.2.1.16, 1.2.1.24). Catalysed by succinate-semialdehyde dehydrogenase / glutarate-semialdehyde dehydrogenase: gabD; succinate-semialdehyde dehydrogenase: yneI (PflA506_3525). Alternatively: Succinate semialdehyde + NADP+ + H2O <=> Succinate + NADPH + H+ (R00714, EC 1.2.1.16, 1.2.1.79). Catalysed by succinate-semialdehyde dehydrogenase / glutarate-semialdehyde dehydrogenase: gabD; succinate-semialdehyde dehydrogenase: yneI.

C10-C20 isoprenoid biosynthesis, bacteria (module M00364, partly present)
1. Dimethylallyl diphosphate + Isopentenyl diphosphate <=> Geranyl diphosphate. Dimethylallyl diphosphate + Isopentenyl diphosphate <=> Diphosphate + Geranyl diphosphate (R01658, EC 2.5.1.1). Catalysed by geranylgeranyl diphosphate synthase, type II: ispA (PflA506_4757).
2. Geranyl diphosphate + Isopentenyl diphosphate <=> trans,trans-Farnesyl diphosphate. Geranyl diphosphate + Isopentenyl diphosphate <=> Diphosphate + trans,trans-Farnesyl diphosphate (R02003, EC 2.5.1.10). Catalysed by geranylgeranyl diphosphate synthase, type II: ispA.
3. trans,trans-Farnesyl diphosphate + Isopentenyl diphosphate <=> Geranylgeranyl diphosphate. trans,trans-Farnesyl diphosphate + Isopentenyl diphosphate <=> Diphosphate + Geranylgeranyl diphosphate (R02061, EC 2.5.1.29). Catalysed by geranylgeranyl diphosphate synthase, type II: ispA.

GABA biosynthesis, prokaryotes, putrescine => GABA (module M00136, partly present)
1. Putrescine <=> gamma-L-Glutamylputrescine. Reaction R07414. No gene is listed for this step.
2. gamma-L-Glutamylputrescine <=> gamma-Glutamyl-gamma-aminobutyraldehyde. gamma-L-Glutamylputrescine + H2O + Oxygen <=> gamma-Glutamyl-gamma-aminobutyraldehyde + Ammonia + Hydrogen peroxide (R07415, EC 1.4.3.-). Catalysed by gamma-glutamylputrescine oxidase: PflA506_2321, PflA506_3403, PflA506_3486, PflA506_5255.
3. gamma-Glutamyl-gamma-aminobutyraldehyde <=> 4-(L-gamma-Glutamylamino)butanoate. gamma-Glutamyl-gamma-aminobutyraldehyde + NAD+ + H2O <=> 4-(L-gamma-Glutamylamino)butanoate + NADH + H+ (R07417, EC 1.2.1.99). Catalysed by 4-(gamma-glutamylamino)butanal dehydrogenase: PflA506_2651. Alternatively: gamma-Glutamyl-gamma-aminobutyraldehyde + NADP+ + H2O <=> 4-(L-gamma-Glutamylamino)butanoate + NADPH + H+ (R07418, EC 1.2.1.99). Catalysed by 4-(gamma-glutamylamino)butanal dehydrogenase: PflA506_2651.
4. 4-(L-gamma-Glutamylamino)butanoate <=> 4-Aminobutanoate. Reaction R07419. No gene is listed for this step.

C1-unit interconversion, prokaryotes (module M00140, partly present)
1. Tetrahydrofolate <=> 5,10-Methylenetetrahydrofolate. Reaction R00945 (glyA_1, glyA_2), as in step 4 of module M00975.
2. 5,10-Methylenetetrahydrofolate <=> 5,10-Methenyltetrahydrofolate. 5,10-Methylenetetrahydrofolate + NADP+ <=> 5,10-Methenyltetrahydrofolate + NADPH (R01220, EC 1.5.1.5). Catalysed by methylenetetrahydrofolate dehydrogenase (NADP+) / methenyltetrahydrofolate cyclohydrolase: folD (PflA506_3307).
3. 5,10-Methenyltetrahydrofolate <=> 10-Formyltetrahydrofolate. 5,10-Methenyltetrahydrofolate + H2O <=> 10-Formyltetrahydrofolate + H+ (R01655, EC 3.5.4.9). Catalysed by methylenetetrahydrofolate dehydrogenase (NADP+) / methenyltetrahydrofolate cyclohydrolase: folD.
4. 10-Formyltetrahydrofolate <=> Tetrahydrofolate. Reaction R00943. No gene is listed for this step.

Isoleucine biosynthesis, pyruvate => 2-oxobutanoate (module M00535, partly present)
1. Pyruvate <=> (R)-2-Methylmalate. Reaction R07399. No gene is listed for this step.
2. (R)-2-Methylmalate <=> 2-Methylmaleate. (R)-2-Methylmalate <=> 2-Methylmaleate + H2O (R03896, EC 4.2.1.35). Catalysed by 3-isopropylmalate/(R)-2-methylmalate dehydratase large subunit: leuC; 3-isopropylmalate/(R)-2-methylmalate dehydratase small subunit: leuD.
3. 2-Methylmaleate <=> D-erythro-3-Methylmalate. 2-Methylmaleate + H2O <=> D-erythro-3-Methylmalate (R03898, EC 4.2.1.35). Catalysed by 3-isopropylmalate/(R)-2-methylmalate dehydratase large subunit: leuC; 3-isopropylmalate/(R)-2-methylmalate dehydratase small subunit: leuD.
4. D-erythro-3-Methylmalate <=> 2-Oxobutanoate. 2-Oxobutanoate + CO2 + NADH + H+ <=> D-erythro-3-Methylmalate + NAD+ (R00994, EC 1.1.1.85). Catalysed by 3-isopropylmalate dehydrogenase: leuB.

Thiamine salvage pathway, HMP/HET => TMP (module M00899, partly present)
1. 5-(2-Hydroxyethyl)-4-methylthiazole <=> 4-Methyl-5-(2-phosphooxyethyl)thiazole. Reaction R04448. No gene is listed for this step.
2. New starting compound: 4-Amino-5-hydroxymethyl-2-methylpyrimidine <=> 4-Amino-2-methyl-5-(phosphooxymethyl)pyrimidine. ATP + 4-Amino-5-hydroxymethyl-2-methylpyrimidine <=> ADP + 4-Amino-2-methyl-5-(phosphooxymethyl)pyrimidine (R03471, EC 2.7.1.49). Catalysed by hydroxymethylpyrimidine/phosphomethylpyrimidine kinase: thiD.
3. 4-Amino-2-methyl-5-(phosphooxymethyl)pyrimidine <=> 4-Amino-5-hydroxymethyl-2-methylpyrimidine diphosphate. Reaction R04509 (thiD), as in step 7 of module M00895.
4. 4-Amino-5-hydroxymethyl-2-methylpyrimidine diphosphate + 4-Methyl-5-(2-phosphooxyethyl)thiazole <=> Thiamin monophosphate. 4-Amino-5-hydroxymethyl-2-methylpyrimidine diphosphate + 4-Methyl-5-(2-phosphooxyethyl)thiazole <=> Diphosphate + Thiamin monophosphate (R03223, EC 2.5.1.3). Catalysed by thiamine-phosphate pyrophosphorylase: thiE.

Catecholamine biosynthesis, tyrosine => dopamine => noradrenaline => adrenaline (module M00042, partly present)
1. L-Tyrosine <=> 3,4-Dihydroxy-L-phenylalanine. L-Tyrosine + Oxygen <=> 3,4-Dihydroxy-L-phenylalanine + H2O (R00731, EC 1.14.18.1). Catalysed by tyrosinase: melC2 (PflA506_4965).
2. 3,4-Dihydroxy-L-phenylalanine <=> Dopamine. 3,4-Dihydroxy-L-phenylalanine <=> Dopamine + CO2 (R02080, EC 4.1.1.28). Catalysed by aromatic-L-amino-acid/L-tryptophan decarboxylase: ddc (PflA506_1055).
3. Dopamine <=> L-Noradrenaline. Reaction R02535. No gene is listed for this step.
4. L-Noradrenaline <=> L-Adrenaline. Reaction R02533. No gene is listed for this step.

Glycogen degradation, glycogen => glucose-6P (module M00855, partly present)
1. Starch <=> D-Glucose 1-phosphate. Starch + Orthophosphate <=> Amylose + D-Glucose 1-phosphate (R02111, EC 2.4.1.1). Catalysed by glycogen phosphorylase: glgP (PflA506_0336); 4-alpha-glucanotransferase: malQ (PflA506_2850).
2. D-Glucose 1-phosphate <=> D-Glucose 6-phosphate (R08639, EC 5.4.2.2). Catalysed by phosphoglucomutase: pgm; phosphomannomutase / phosphoglucomutase: algC.

GDP-DDmanHep biosynthesis, sedoheptulose-7P => GDP-DDmanHep (module M01028, partly present)
1. Sedoheptulose 7-phosphate <=> D-glycero-alpha-D-manno-Heptose 7-phosphate (R09769, EC 5.3.1.28). Catalysed by D-sedoheptulose 7-phosphate isomerase: gmhA.
